Cardiolipin Biosynthesis CL(20:3(11Z,14Z,17Z)/18:4(6Z,9Z,12Z,15Z)/20:5(5Z,8Z,11Z,14Z,17Z)/18:0) (SMP0326458)

Organism: Mus musculus
Category: Metabolite Pathway / Metabolic

Summary
Cardiolipin (CL) is an important component of the inner mitochondrial membrane where it constitutes about 20% of the total lipid composition. It is essential for the optimal function of numerous enzymes that are involved in mitochondrial energy metabolism (Wikipedia). Cardiolipin biosynthesis occurs mainly in the mitochondria, but there also exists an alternative synthesis route for CDP-diacylglycerol that takes place in the endoplasmic reticulum. This second route may supplement this pathway. All membrane-localized enzymes are coloured dark green in the image. First, dihydroxyacetone phosphate (or glycerone phosphate) from glycolysis is used by the cytosolic enzyme glycerol-3-phosphate dehydrogenase [NAD(+)] to synthesize sn-glycerol 3-phosphate. Second, the mitochondrial outer membrane enzyme glycerol-3-phosphate acyltransferase esterifies an acyl-group to the sn-1 position of sn-glycerol 3-phosphate to form 1-acyl-sn-glycerol 3-phosphate (lysophosphatidic acid or LPA). Third, the enzyme 1-acyl-sn-glycerol-3-phosphate acyltransferase converts LPA into phosphatidic acid (PA or 1,2-diacyl-sn-glycerol 3-phosphate) by esterifying an acyl-group to the sn-2 position of the glycerol backbone. PA is then transferred to the inner mitochondrial membrane to continue cardiolipin synthesis. Fourth, magnesium-dependent phosphatidate cytidylyltransferase catalyzes the conversion of PA into CDP-diacylglycerol. Fifth, CDP-diacylglycerol--glycerol-3-phosphate 3-phosphatidyltransferase synthesizes phosphatidylglycerophosphate (PGP). Sixth, phosphatidylglycerophosphatase and protein-tyrosine phosphatase dephosphorylates PGP to form phosphatidylglycerol (PG). Last, cardiolipin synthase catalyzes the synthesis of cardiolipin by transferring a phosphatidyl group from a second CDP-diacylglycerol to PG. It requires a divalent metal cation cofactor.

Reactions among these elements
1. Dihydroxyacetone phosphate + NADH => Glycerol 3-phosphate + NAD; catalyst: Glycerol-3-phosphate dehydrogenase [NAD(+)], cytoplasmic (Gpd1)

Proteins
Glycerol-3-phosphate dehydrogenase [NAD(+)], cytoplasmic (Gpd1, P13707); Glycerol-3-phosphate dehydrogenase [NAD(+)], cytoplasmic (Gpd1, Q5DTS5); 1-Acyl-sn-glycerol-3-phosphate acyltransferase epsilon (Agpat5, Q9D1E8); 1-acyl-sn-glycerol-3-phosphate acyltransferase epsilon (Agpat5, Q8CGN6); Phosphatidate cytidylyltransferase 2 (Cds2, Q99L43); Phosphatidate cytidylyltransferase 2 (Cds2, Q6NSU1); CDP-diacylglycerol--glycerol-3-phosphate 3-phosphatidyltransferase, mitochondrial (Pgs1, Q8BHF7); CDP-diacylglycerol--glycerol-3-phosphate 3-phosphatidyltransferase, mitochondrial (Pgs1, Q8R4R7); Phosphatidylglycerophosphatase and protein-tyrosine phosphatase 1 (Ptpmt1, Q66GT5); Phosphatidylglycerophosphatase and protein-tyrosine phosphatase 1 (Ptpmt1, Q9D622); Glycerol-3-phosphate acyltransferase; Cardiolipin synthase

Genes in the diagram
Gpam, Crls1

Metabolites
Coenzyme A; Cytidine monophosphate; Cytidine triphosphate; Dihydroxyacetone phosphate; Eicosatrienoyl-CoA; Glycerol 3-phosphate; Hydrogen Ion; NAD; NADH; PG(16:0/16:0); Phosphate; Pyrophosphate; Stearidonoyl-CoA; Water

References
PMID 3027100, PMID 3755721, PMID 3015943, PMID 1721057, PMID 16682971, PMID 16141072